Transport in Gardnerella vaginalis
Subsystem of 2702.483 (emmamglass/bacterialvaginosis_interactions), a genome-scale metabolic model of Gardnerella vaginalis. It holds 63 reactions.
The model file names no subsystems; reactions are grouped by the subsystem or pathway that their identifiers have in BiGG, VMH, KEGG or MetaCyc, so a group may be only a fragment of its pathway.

- Malonyl-CoA [extracellular] ⇌ Malonyl-CoA [cytosol]. -, no gene assigned.
- Selenocysteine [extracellular] ⇌ Selenocysteine [cytosol]. TRANS-RXN0-480.cp, no gene assigned.
- Quercetin [extracellular] ⇌ Quercetin [cytosol]. -, no gene assigned.
- L-ala-L-gln [extracellular] ⇌ L-ala-L-gln [cytosol]. Dipeptide transport (ala-gln), no gene assigned.
- Selenate [extracellular] + H2O [extracellular] + ATP [cytosol] ⇌ ADP [cytosol] + Phosphate [cytosol] + H+ [cytosol] + Selenate [cytosol]. TRANS-RXN0-478.cp, no gene assigned.
- Phosphopantetheine [extracellular] ⇌ Phosphopantetheine [cytosol]. panthetheine 4'-phosphate reversible mitochondrial transport, no gene assigned.
- Pantoate [extracellular] ⇌ Pantoate [cytosol]. pantothenate mitochondrial transport, no gene assigned.
- methymenaquinol 7 [extracellular] + 2 Co3+ [extracellular] ⇌ methylmenaquinone 7 [cytosol] + 2 H+ [cytosol] + 2 Co2+ [cytosol]. Co(III) Reductase: S. oneidensis, no gene assigned.
- Co2+ [extracellular] ⇌ Co2+ [cytosol]. cobalt (Co+2) transport via diffusion (extracellular to periplasm), no gene assigned.
- 2 fe3 [extracellular] + methymenaquinol 7 [extracellular] ⇌ 2 Fe2+ [cytosol] + 2 H+ [cytosol] + methylmenaquinone 7 [cytosol]. Fe (III) Reductase (methylmenaquinone 7: 2H per 2 e-), no gene assigned.
- Tetrathionate [extracellular] + methymenaquinol 7 [extracellular] ⇌ 2 H2S2O3 [cytosol] + methylmenaquinone 7 [cytosol]. Tetrathionate Reductase, no gene assigned.
- Trithionate [extracellular] + Ubiquinol-8 [extracellular] ⇌ Sulfite [cytosol] + H2S2O3 [cytosol] + Ubiquinone-8 [cytosol]. Trithionate Reductase, no gene assigned.
- H+ [extracellular] + fructoselysine [extracellular] ⇌ fructoselysine [cytosol] + H+ [cytosol]. Fructoselysine transport via proton symport (periplasm), no gene assigned.
- L-ala-L-his [extracellular] ⇌ L-ala-L-his [cytosol]. Dipeptide transport (ala-his), no gene assigned.
- 5-Methyltetrahydrofolate [extracellular] ⇌ 5-Methyltetrahydrofolate [cytosol]. 5-Methyltetrahydrofolate mitochondrial transport via diffusion, no gene assigned.
- 2 Cl- [extracellular] + H+ [extracellular] ⇌ H+ [cytosol] + 2 Cl- [cytosol]. Chloride/Proton Antiport, no gene assigned.
- dAMP [extracellular] ⇌ dAMP [cytosol]. dAMP transport via diffusion (extracellular to periplasm), no gene assigned.
- L-ala-L-leu [extracellular] ⇌ L-ala-L-leu [cytosol]. Dipeptide transport (ala-leu), no gene assigned.
- Mn2+ [extracellular] ⇌ Mn2+ [cytosol]. manganese transport in via permease (no H+), no gene assigned.
- 3 Ubiquinol-8 [extracellular] + H+ [extracellular] + Nitrite [extracellular] → 3 Ubiquinone-8 [cytosol] + 2 H2O [cytosol] + NH3 [cytosol]. nitrite Reductase (Ubiquinole-8, periplasm), no gene assigned.
- Farnesyldiphosphate [extracellular] ⇌ Farnesyldiphosphate [cytosol]. farnesyl diphosphate transport (mitochondrial), no gene assigned.
- Sphinganine 1-phosphate [extracellular] ⇌ Sphinganine 1-phosphate [cytosol]. sphinganine 1-phosphate endoplasmic reticular transport, no gene assigned.
- Mg [extracellular] ⇌ Mg [cytosol]. magnesium transport in/out via permease (no H+) (EC 1.A.35.-.-), no gene assigned.
- Ala-Ala [extracellular] ⇌ Ala-Ala [cytosol]. D-alanyl-D-alanine (DalaDala) transport via diffusion (extracellular to periplasm), no gene assigned.
- Farnesylfarnesylgeraniol [extracellular] ⇌ Farnesylfarnesylgeraniol [cytosol]. all-trans-Octaprenyl diphosphate, no gene assigned.
- Tetrathionate [extracellular] + H+ [extracellular] ⇌ H+ [cytosol] + Tetrathionate [cytosol]. Tetrathionate transport in via proton symport, no gene assigned.
- L-alanine-D-glutamate-meso-2,6-diaminoheptanedioate-D-alanine [extracellular] ⇌ L-alanine-D-glutamate-meso-2,6-diaminoheptanedioate-D-alanine [cytosol]. LalaDgluMdapDala (pentapeptide) transport via diffusion (extracellular to periplasm), no gene assigned.
- Glycerophosphoglycerol [extracellular] ⇌ Glycerophosphoglycerol [cytosol]. glycerophoglycerol transport via diffusion (extracellular to periplasm), no gene assigned.
- FADH2 [extracellular] ⇌ FADH2 [cytosol]. Intracellular_FADH2_transport, no gene assigned.
- quercetin 3 3',4',7-tetrasulfate [extracellular] ⇌ quercetin 3 3',4',7-tetrasulfate [cytosol]. -, no gene assigned.
- 2 NADPH [cytosol] + O2 [cytosol] + 14 H+ [cytosol] → 2 H2O [extracellular] + 2 NADP [cytosol] + 12 H+ [extracellular]. Light_rxn_1, no gene assigned.
- Acetyl-ACP [extracellular] ⇌ Acetyl-ACP [cytosol]. Acyl-[acyl-carrier-protein] transporter, mitochondrial, no gene assigned.
- 3-Oxalomalate [extracellular] + 3 H+ [extracellular] ⇌ 3 H+ [cytosol] + 3-Oxalomalate [cytosol]. 3-Oxalomalate transport via proton symport, no gene assigned.
- Oxaloacetate [extracellular] + H+ [extracellular] + 2 Na+ [extracellular] ⇌ CO2 [cytosol] + Pyruvate [cytosol] + 2 Na+ [cytosol]. rxn43341_c (EC 7.2.4.2), no gene assigned.
- Oxaloacetate [extracellular] + L-Malate [extracellular] ⇌ Oxaloacetate [cytosol] + L-Malate [cytosol]. malate/oxaloacetate shuttle, no gene assigned.
- L-Prolinylglycine [extracellular] ⇌ L-Prolinylglycine [cytosol]. L-Prolinylglycine transport via diffusion (extracellular to periplasm), no gene assigned.
- Ca2+ [extracellular] + Na+ [extracellular] ⇌ Ca2+ [cytosol] + Na+ [cytosol]. calcium / sodium antiporter (1:1), no gene assigned.
- L-met-L-ala [extracellular] ⇌ L-met-L-ala [cytosol]. Dipeptide transport (met-ala), no gene assigned.
- TPP [extracellular] ⇌ TPP [cytosol]. Mitochondrial thiamine pyrophosphate carrier 1, no gene assigned.
- Tetradecenoyl-CoA [extracellular] + H2O [extracellular] + ATP [cytosol] ⇌ ADP [cytosol] + Phosphate [cytosol] + H+ [cytosol] + Tetradecenoyl-CoA [cytosol]. fatty acid peroxisomal transport via ABC system, no gene assigned.
- Dethiobiotin [extracellular] ⇌ Dethiobiotin [cytosol]. Transport of dethiobiotin, mitochondrial, no gene assigned.
- hexadecanoyl-acp [extracellular] ⇌ hexadecanoyl-acp [cytosol]. Acyl-[acyl-carrier-protein] transporter, no gene assigned.
- tetracosanoate [extracellular] ⇌ tetracosanoate [cytosol]. fatty acid peroxisomal transport, no gene assigned.
- UDP-N-acetylglucosamine [extracellular] ⇌ UDP-N-acetylglucosamine [cytosol]. UDP-N-acetyl-D-glucosamine transport via diffusion (extracellular to periplasm), no gene assigned.
- 2 L-Methionine [extracellular] + 2 H+ [extracellular] ⇌ 2 L-Methionine [cytosol] + 2 H+ [cytosol]. Cotransport of L-methionine and H+, no gene assigned.
- L-Glutamate [extracellular] + L-Proline [extracellular] ⇌ L-Glutamate [cytosol] + L-Proline [cytosol]. -, no gene assigned.
- L-Glutamate [extracellular] + L-Aspartate [extracellular] ⇌ L-Glutamate [cytosol] + L-Aspartate [cytosol]. Aspartate-glutamate transporter, no gene assigned.
- 2 Glycine [extracellular] + 2 H+ [extracellular] ⇌ 2 Glycine [cytosol] + 2 H+ [cytosol]. Cotransport of L-glycine and H+, no gene assigned.
- 2 H+ [extracellular] + 2 L-Leucine [extracellular] ⇌ 2 H+ [cytosol] + 2 L-Leucine [cytosol]. Cotransport of L-leucine and H+, no gene assigned.
- H+ [extracellular] + L-Threonine [extracellular] ⇌ H+ [cytosol] + L-Threonine [cytosol]. Trans-Rxnbwi-115637.Ce.Maizeexp.Thr_Thr, no gene assigned.
- 2 H+ [extracellular] + 2 L-Cysteine [extracellular] ⇌ 2 H+ [cytosol] + 2 L-Cysteine [cytosol]. Cotransport of L-cysteine and H+, no gene assigned.
- H+ [extracellular] + L-Isoleucine [extracellular] ⇌ H+ [cytosol] + L-Isoleucine [cytosol]. Trans-Rxnbwi-115637.Ce.Maizeexp.Ile_Ile, no gene assigned.
- L-Tryptophan [extracellular] + H+ [extracellular] ⇌ L-Tryptophan [cytosol] + H+ [cytosol]. Trans-Rxnbwi-115637.Ce.Maizeexp.Trp_Trp (EC 2.A.3.1.-), no gene assigned.
- 2 L-Alanine [extracellular] + 2 H+ [extracellular] ⇌ 2 L-Alanine [cytosol] + 2 H+ [cytosol]. Cotransport of L-alanine and H+, no gene assigned.
- L-Lysine [extracellular] + H+ [extracellular] ⇌ L-Lysine [cytosol] + H+ [cytosol]. L-Lysine Transport Out Via Proton Antiport Reversible, no gene assigned.
- L-Arginine [extracellular] + L-Glutamine [extracellular] ⇌ L-Arginine [cytosol] + L-Glutamine [cytosol]. sodium independent glutamine/arginine exchange, no gene assigned.
- L-Tyrosine [extracellular] + H+ [extracellular] ⇌ H+ [cytosol] + L-Tyrosine [cytosol]. Trans-Rxnbwi-115637.Ce.Maizeexp.Tyr_Tyr (EC 2.A.3.1.-), no gene assigned.
- 2 L-Serine [extracellular] + 2 H+ [extracellular] ⇌ 2 L-Serine [cytosol] + 2 H+ [cytosol]. Cotransport of L-serine and H+, no gene assigned.
- H+ [extracellular] + L-Asparagine [extracellular] ⇌ H+ [cytosol] + L-Asparagine [cytosol]. Trans-Rxnbwi-115637.Ce.Maizeexp.Asn_Asn, no gene assigned.
- 2 L-Phenylalanine [extracellular] + 2 H+ [extracellular] ⇌ 2 L-Phenylalanine [cytosol] + 2 H+ [cytosol]. Cotransport of L-phenylalanine and H+, no gene assigned.
- D-Glucose [extracellular] + Phosphoenolpyruvate [cytosol] → Pyruvate [cytosol] + D-glucose-6-phosphate [cytosol]. D-Glucose Transport Via Pep:Pyr Pts, no gene assigned.
- 2 H+ [extracellular] + 2 L-Histidine [extracellular] ⇌ 2 H+ [cytosol] + 2 L-Histidine [cytosol]. Cotransport of L-histidine and H+, no gene assigned.
- H+ [extracellular] + L-Valine [extracellular] ⇌ H+ [cytosol] + L-Valine [cytosol]. Trans-Rxnbwi-115637.Ce.Maizeexp.Val_Val, no gene assigned.